Pathway: Ribosome - Acinetobacter sp. LUNF3
KEGG pathway acif03010
Organism: Acinetobacter sp. LUNF3 (Prokaryotes > Bacteria > other Gammaproteobacteria > Acinetobacter)
The steps and any description are KEGG's general ones. This genome's genes are matched to them by orthology.
Only part of this genome's gene assignments is listed here.
Class: Genetic Information Processing > Translation

[Genes]
- rplA (MN200_01575): large subunit ribosomal protein L1 [K02863]
- rplJ (MN200_01580): large subunit ribosomal protein L10 [K02864]
- rplK (MN200_01570): large subunit ribosomal protein L11 [K02867]
- rplN (MN200_14120): large subunit ribosomal protein L14 [K02874]
- rplO (MN200_14075): large subunit ribosomal protein L15 [K02876]
- rplP (MN200_14135): large subunit ribosomal protein L16 [K02878]
- rplQ (MN200_14040): large subunit ribosomal protein L17 [K02879]
- rplR (MN200_14090): large subunit ribosomal protein L18 [K02881]
- rplT (MN200_03150): large subunit ribosomal protein L20 [K02887]
- rplU (MN200_12275): large subunit ribosomal protein L21 [K02888]
- rplV (MN200_14145): large subunit ribosomal protein L22 [K02890]
- rplW (MN200_14160): large subunit ribosomal protein L23 [K02892]
- rplX (MN200_14115): large subunit ribosomal protein L24 [K02895]
- rplY (MN200_12095): large subunit ribosomal protein L25 [K02897]
- rpmA (MN200_12270): large subunit ribosomal protein L27 [K02899]
- rpmB (MN200_02515): large subunit ribosomal protein L28 [K02902]
- rpmC (MN200_14130): large subunit ribosomal protein L29 [K02904]
- rplC (MN200_14170): large subunit ribosomal protein L3 [K02906]
- rpmD (MN200_14080): large subunit ribosomal protein L30 [K02907]
- rpmF (MN200_12550): large subunit ribosomal protein L32 [K02911]
- rpmG (MN200_02510): large subunit ribosomal protein L33 [K02913]
- rpmH (MN200_16135): large subunit ribosomal protein L34 [K02914]
- rpmI (MN200_03145): large subunit ribosomal protein L35 [K02916]
- rpmJ (MN200_14065): large subunit ribosomal protein L36 [K02919]
- rplE (MN200_14110): large subunit ribosomal protein L5 [K02931]
- rplL (MN200_01585): large subunit ribosomal protein L7/L12 [K02935]
- rplI (MN200_10100): large subunit ribosomal protein L9 [K02939]
- rpsA (MN200_07370): small subunit ribosomal protein S1 [K02945]
- rpsK (MN200_14055): small subunit ribosomal protein S11 [K02948]
- rpsL (MN200_03560): small subunit ribosomal protein S12 [K02950]
- rpsM (MN200_14060): small subunit ribosomal protein S13 [K02952]
- rpsN (MN200_14105): small subunit ribosomal protein S14 [K02954]
- rpsO (MN200_02000): small subunit ribosomal protein S15 [K02956]
- rpsP (MN200_14515): small subunit ribosomal protein S16 [K02959]
- rpsQ (MN200_14125): small subunit ribosomal protein S17 [K02961]
- rpsR (MN200_10095): small subunit ribosomal protein S18 [K02963]
- rpsS (MN200_14150): small subunit ribosomal protein S19 [K02965]
- rpsB (MN200_11260): small subunit ribosomal protein S2 [K02967]
- rpsU (MN200_10500): small subunit ribosomal protein S21 [K02970]
- rpsD (MN200_14050): small subunit ribosomal protein S4 [K02986]
- rpsE (MN200_14085): small subunit ribosomal protein S5 [K02988]
- rpsF (MN200_10090): small subunit ribosomal protein S6 [K02990]
- rpsG (MN200_03565): small subunit ribosomal protein S7 [K02992]
- rpsH (MN200_14100): small subunit ribosomal protein S8 [K02994]
- rpsI (MN200_13110): small subunit ribosomal protein S9 [K02996]
